1262897.0 (lanl/friendlyNets): Phenylalanine metabolism
Organism: Faecalibacterium sp. CAG:74
3 reactions and 8 genes.
The model file names no subsystems; reactions are grouped by the subsystem or pathway that their identifiers have in BiGG, VMH, KEGG or MetaCyc, so a group may be only a fragment of its pathway.

1. acetaldehyde:NAD+ oxidoreductase (CoA-acetylating), EC 1.2.1.10
   Acetaldehyde + NAD + CoA ⇌ NADH + Acetyl-CoA + H+  (cytosol)
   Genes: CDE46746.1 or CDE48050.1 or CDE48051.1 or CDE48050.1 or CDE48051.1

2. (S)-3-hydroxyacyl-CoA:NAD+ oxidoreductase, EC 1.1.1.157, 1.1.1.35
   (3S)-3-Hydroxyadipyl-CoA + NAD + 4 H+ ⇌ 3-Oxoadipyl-CoA + NADH  (cytosol)
   Genes: CDE50943.1

3. L-Phenylalanine:2-oxoglutarate aminotransferase, EC 2.6.1.1, 2.6.1.5, 2.6.1.57
   2-Oxoglutarate + L-Phenylalanine ⇌ L-Glutamate + Phenylpyruvate  (cytosol)
   Genes: CDE50429.1 or CDE47340.1 or CDE48810.1 or CDE48303.1